Generated from the BioCyc Pathway/Genome Database Methylococcus capsulatus Bath (xinlia/BuildGEM): superpathway of (Kdo)2-lipid A biosynthesis
Organism: an organism or community that the file does not name
9 reactions and 8 genes.
The model file names no subsystems; reactions are grouped by the subsystem or pathway that their identifiers have in BiGG, VMH, KEGG or MetaCyc, so a group may be only a fragment of its pathway.

1. UDP-2,3-bis(3-hydroxytetradecanoyl)glucosamine diphosphatase (LIPIDXSYNTHESIS-RXN), EC 3.6.1.54
   H2O + UDP-2-N,3-O-bis[(3R)-3-hydroxytetradecanoyl]-alpha-D-glucosamine => 2 H+ + lipid X (E. coli) + UMP  (CCO-CYTOSOL)
   Genes: MCA1318

2. UDP-2,3-bis(3-hydroxytetradecanoyl)-beta-D-glucosamine:2,3-bis-(3- (LIPIDADISACCHARIDESYNTH-RXN), EC 2.4.1.182
   lipid X (E. coli) + UDP-2-N,3-O-bis[(3R)-3-hydroxytetradecanoyl]-alpha-D-glucosamine => lipid A disaccharide (E. coli) + UDP + H+  (CCO-CYTOSOL)
   Genes: MCA0400

3. ATP:2,3,2',3'-tetrakis(3-hydroxytetradecanoyl)-D-glucosaminyl-beta- (TETRAACYLDISACC4KIN-RXN), EC 2.7.1.130
   lipid A disaccharide (E. coli) + ATP => lipid IVA (E. coli) + ADP + H+  (CCO-CYTOSOL)
   Genes: MCA0633

4. 3-deoxy-D-manno-octulosonic acid transferase (KDOTRANS-RXN), EC 2.4.99.12
   CMP-3-deoxy-beta-D-manno-octulosonate + lipid IVA (E. coli) => alpha-Kdo-(2->6)-lipid IVA (E. coli) + CMP + H+  (CCO-CYTOSOL)
   Genes: MCA2034

5. 3-deoxy-D-manno-octulosonic acid transferase (KDOTRANS2-RXN), EC 2.4.99.13
   CMP-3-deoxy-beta-D-manno-octulosonate + alpha-Kdo-(2->6)-lipid IVA (E. coli) => alpha-Kdo-(2->4)-alpha-Kdo-(2->6)-lipid IVA (E. coli) + CMP + H+  (CCO-CYTOSOL)
   Genes: MCA2034

6. D-Arabinose-5-phosphate ketol-isomerase (DARAB5PISOM-RXN), EC 5.3.1.13
   aldehydo-D-arabinose 5-phosphate <=> D-ribulose 5-phosphate  (CCO-CYTOSOL)
   Genes: MCA0746

7. UDP-3-O-acetylglucosamine deacetylase (UDPACYLGLCNACDEACETYL-RXN), EC 3.5.1.108
   UDP-3-O-[(3R)-3-hydroxymyristoyl]-N-acetyl-alpha-D-glucosamine + H2O => UDP-3-O-[(3R)-3-hydroxymyristoyl]-alpha-D-glucosamine + acetate  (CCO-CYTOSOL)
   Genes: MCA2422

8. 3-Deoxy-D-manno-octulosonate-8-phosphate 8-phosphohydrolase (KDO-8PPHOSPHAT-RXN), EC 3.1.3.45
   3-deoxy-D-manno-octulosonate 8-phosphate + H2O => 3-deoxy-alpha-D-manno-2-octulosonate + phosphate  (CCO-CYTOSOL)
   Genes: MCA0745

9. CTP:3-deoxy-D-manno-octulosonate cytidylyltransferase (CPM-KDOSYNTH-RXN), EC 2.7.7.38
   3-deoxy-alpha-D-manno-2-octulosonate + CTP => CMP-3-deoxy-beta-D-manno-octulosonate + diphosphate  (CCO-CYTOSOL)
   Genes: MCA0635